AGORA2 Gardnerella vaginalis 14019 MetR: Folate metabolism
Organism: Gardnerella vaginalis 14019 MetR
11 reactions and 5 genes.
Reactions are grouped by the subsystem they have in other AGORA2 strains.

1. Meso-diaminopimelate D-dehydrogenase, EC 1.4.1.16
   meso-2,6-Diaminoheptanedioate + H2O + NADP+ <-> H+ + L-2-Amino-6-oxopimelate + NADPH + Ammonium  (cytoplasm)

2. dihydrofolate synthase, EC 6.3.2.12
   ATP + Dihydropteroate + L-glutamate -> ADP + 7,8-Dihydrofolate + H+ + phosphate  (cytoplasm)
   Genes: AM507_RS01920 and AM507_RS01920

3. dihydrofolate reductase, EC 1.5.1.3
   7,8-Dihydrofolate + NADP+ <-> Folate + NADPH  (cytoplasm)
   Genes: AM507_RS03640

4. Dihydrofolate Reductase, EC 1.5.1.3
   7,8-Dihydrofolate + H+ + NADPH <-> NADP+ + 5,6,7,8-Tetrahydrofolate  (cytoplasm)
   Genes: AM507_RS03640

5. TetrahydrofolateL-glutamate gamma-ligase (ADP-forming), EC 6.3.2.17
   ATP + L-glutamate + 5,6,7,8-Tetrahydrofolate -> ADP + H+ + phosphate + Tetrahydrofolyl-[Glu](2)  (cytoplasm)
   Genes: AM507_RS01920 and AM507_RS01920

6. Formate-Tetrahydrofolate Ligase, EC 6.3.2.17
   ATP + Formate + 5,6,7,8-Tetrahydrofolate -> 10-Formyltetrahydrofolate + ADP + phosphate  (cytoplasm)
   Genes: AM507_RS06415

7. Folylpolyglutamate Synthetase (10Fthf), EC 6.3.2.17
   10-Formyltetrahydrofolate + ATP + 4 L-glutamate -> 10-formyltetrahydrofolate-[Glu](5) + ADP + 3 H2O + H+ + phosphate  (cytoplasm)
   Genes: AM507_RS01920 and AM507_RS01920

8. formyltetrahydrofolate deformylase, EC 3.5.1.10
   10-Formyltetrahydrofolate + H2O -> Formate + H+ + 5,6,7,8-Tetrahydrofolate  (cytoplasm)

9. Methenyltetrahydrofolate Cyclohydrolase, EC 3.5.4.9
   H2O + 5,10-Methenyltetrahydrofolate <-> 10-Formyltetrahydrofolate + H+  (cytoplasm)
   Genes: AM507_RS06415 or (AM507_RS05225 and AM507_RS05225)

10. methylenetetrahydrofolate reductase NADPH2, EC 1.5.1.20
   5-Methyltetrahydrofolate + NADP+ <-> 2 H+ + 5,10-Methylenetetrahydrofolate + NADPH  (cytoplasm)
   Genes: AM507_RS05915

11. Methylenetetrahydrofolate Dehydrogenase (NADP), EC 1.5.1.5
   5,10-Methylenetetrahydrofolate + NADP+ <-> 5,10-Methenyltetrahydrofolate + NADPH  (cytoplasm)
   Genes: AM507_RS05225 and AM507_RS05225

Genes: AM507_RS03640, AM507_RS01920, AM507_RS06415, AM507_RS05915, AM507_RS05225